One subsystem of GCF_000154205.1_ASM15420v1_genomic (zimmmermann-kogadeeva-group/GEMsembler), a genome-scale metabolic model of an organism or community that the file does not name: 7 reactions and 12 genes.

1. sucrose glucohydrolase, EC 3.2.1.26, 3.2.1.48
   H2O + Sucrose -> D-Glucose + D-Fructose  (cytosol)
   Genes: NZ_DS362232.1_68189_66342 or NZ_DS362240.1_56214_57851 or NZ_DS362240.1_50276_51595 or NZ_DS362240.1_54296_55783 or NZ_DS362240.1_48192_50156 or NZ_DS362242.1_11472_13577 or NZ_DS362243.1_144752_147031 or NZ_DS362248.1_41767_43923 or NZ_DS362248.1_449797_447761
   KEGG R00801, R06087; MetaNetX MNXR104638

2. D-fructose-1,6-bisphosphate D-glyceraldehyde-3-phosphate-lyase (glycerone-phosphate-forming), EC 4.1.2.13, 4.1.2.7
   D-fructose-1,6-bisphosphate <-> Glycerone-phosphate + Glyceraldehyde3-phosphate  (cytosol)
   Genes: NZ_DS362238.1_101302_102342 or NZ_DS362241.1_133485_132493
   KEGG R01068; MetaNetX MNXR99459

3. D-glyceraldehyde-3-phosphate aldose-ketose-isomerase, EC 5.3.1.1
   Glyceraldehyde3-phosphate <-> Glycerone-phosphate  (cytosol)
   Genes: NZ_DS362247.1_252179_252922
   KEGG R01015; MetaNetX MNXR104918

4. Sedoheptulose 1,7-bisphosphate D-glyceraldehyde-3-phosphate-lyase, EC 4.1.2.13, 4.1.2.7
   Sedoheptulose 1,7-bisphosphate <-> Glycerone-phosphate + D-Erythrose4-phosphate  (cytosol)
   Genes: NZ_DS362238.1_101302_102342 or NZ_DS362241.1_133485_132493
   KEGG R01829; MetaNetX MNXR99461

5. D-Fructose 1-phosphate D-glyceraldehyde-3-phosphate-lyase, EC 4.1.2.13, 4.1.2.7
   D-fructose-1-phosphate <-> Glycerone-phosphate + D-Glyceraldehyde  (cytosol)
   Genes: NZ_DS362238.1_101302_102342 or NZ_DS362241.1_133485_132493
   KEGG R02568; MetaNetX MNXR99460

6. beta-D-fructose-1,6-bisphosphate D-glyceraldehyde-3-phosphate-lyase (glycerone-phosphate-forming), EC 4.1.2.13, 4.1.2.7
   1,6-di-O-phosphonato-beta-D-fructofuranose <-> Glycerone-phosphate + Glyceraldehyde3-phosphate  (cytosol)
   Genes: NZ_DS362238.1_101302_102342 or NZ_DS362241.1_133485_132493

7. sucrose alpha-glucohydrolase, EC 3.2.1.26, 3.2.1.48
   H2O + Sucrose -> ALPHA-D-GLUCOSE + FRUCTOSE  (cytosol)
   Genes: NZ_DS362240.1_56214_57851 or NZ_DS362240.1_50276_51595 or NZ_DS362240.1_54296_55783 or NZ_DS362240.1_48192_50156

Genes: NZ_DS362232.1_68189_66342, NZ_DS362240.1_56214_57851, NZ_DS362240.1_50276_51595, NZ_DS362240.1_54296_55783, NZ_DS362240.1_48192_50156, NZ_DS362242.1_11472_13577, NZ_DS362243.1_144752_147031, NZ_DS362248.1_41767_43923, NZ_DS362248.1_449797_447761, NZ_DS362247.1_252179_252922, NZ_DS362238.1_101302_102342, NZ_DS362241.1_133485_132493

Subsystem: sucrose degradation V (sucrose alpha-glucosidase)